Pathway: ABC transporters - Cellvibrio sp. PSBB023
KEGG pathway ceb02010
Organism: Cellvibrio sp. PSBB023 (Prokaryotes > Bacteria > other Gammaproteobacteria > Cellvibrio)
The steps and any description are KEGG's general ones. This genome's genes are matched to them by orthology.
Class: Environmental Information Processing > Membrane transport

The ATP-binding cassette (ABC) transporters form one of the largest known protein families, and are widespread in bacteria, archaea, and eukaryotes. They couple ATP hydrolysis to active transport of a wide variety of substrates such as ions, sugars, lipids, sterols, peptides, proteins, and drugs. The structure of a prokaryotic ABC transporter usually consists of three components; typically two integral membrane proteins each having six transmembrane segments, two peripheral proteins that bind and hydrolyze ATP, and a periplasmic (or lipoprotein) substrate-binding protein. Many of the genes for the three components form operons as in fact observed in many bacterial and archaeal genomes. On the other hand, in a typical eukaryotic ABC transporter, the membrane spanning protein and the ATP-binding protein are fused, forming a multi-domain protein with the membrane-spanning domain (MSD) and the nucleotide-binding domain (NBD).

## Interactions and regulation (reference wiring, genes placed by orthology)
- Sulfate/Thiosulfate is linked to the complex of B0D95_12120 [cysA] + B0D95_05760 [cysW]/B0D95_12125 [cysW] + B0D95_05765 [cysU]/B0D95_12130 [cysU] + B0D95_05770 [cysP] (relation type not given).
- Orthophosphate is linked to the complex of B0D95_09245 [pstB] + B0D95_09255 [pstC] + B0D95_09260 [pstS]/B0D95_09600 [pstS] (relation type not given).
- Nitrate/Nitrite/Cyanate is linked to the complex of B0D95_20090 [nrtC] + B0D95_17050 [nrtB] + B0D95_17055 [nrtA] (relation type not given).
- Alkanesulfonate is linked to the complex of B0D95_05740 [ssuB] + B0D95_05665 [ssuC]/B0D95_05670 [ssuC] + B0D95_05675 [ssuA] (relation type not given).
- Spermidine/Putrescine is linked to the complex of B0D95_16230 [potA] + B0D95_16235 [potB] + B0D95_16240 [potC] + potD (relation type not given).
- Molybdate is linked to the complex of B0D95_12560 [modC] + modB + B0D95_12570 [modA] (relation type not given).
- Urea is linked to the complex of B0D95_00640 [urtE]/B0D95_20205 [urtE] + B0D95_00645 [urtD]/B0D95_20200 [urtD] + B0D95_00650 [urtC]/B0D95_20195 [urtC] + B0D95_00655 [urtB]/B0D95_20190 [urtB] + B0D95_00660 [urtA]/B0D95_20185 [urtA] (relation type not given).
- Oligopeptide is linked to the complex of B0D95_05425 [oppF] + B0D95_05430 [oppC] + B0D95_05435 [oppB] + B0D95_05440 [oppA] (relation type not given).
- Phospholipid is linked to the complex of B0D95_06045 [mlaF] + B0D95_06040 [mlaE] + B0D95_06030 [mlaC]/B0D95_09330 [mlaC] + B0D95_06035 [mlaD] + B0D95_06025 [mlaB] (relation type not given).
- Adenosine/Inosine/Uridine is linked to the complex of B0D95_17140 [bmpA] + B0D95_17145 [nupC] + B0D95_17155 [nupA] (relation type not given).
- D-Galactofuranose is linked to the complex of B0D95_19825 [ytfQ] + B0D95_19820 [ytfR] + B0D95_19810 [ytfT]/B0D95_19815 [ytfT] (relation type not given).

## Genes
- B0D95_05770: thiosulfate transporter subunit [K02048]
- B0D95_12135: sulfate transporter subunit [K23163]
- B0D95_05765: sulfate ABC transporter permease subunit CysT [K02046]
- B0D95_12130: sulfate ABC transporter permease subunit CysT [K02046]
- B0D95_05760: sulfate ABC transporter permease subunit CysW [K02047]
- B0D95_12125: sulfate ABC transporter permease subunit CysW [K02047]
- B0D95_12120: sulfate ABC transporter ATP-binding protein [K02045; EC 7.3.2.3]
- B0D95_17055: bicarbonate-binding protein [K15576]
- B0D95_17050: nitrate ABC transporter, permease protein [K15577]
- B0D95_20090: bacitracin ABC transporter ATP-binding protein [K15578; EC 7.3.2.4]
- B0D95_05675: nitrate ABC transporter substrate-binding protein [K15553]
- B0D95_05665: ABC transporter permease [K15554]
- B0D95_05670: ABC transporter permease [K15554]
- B0D95_05740: sulfonate ABC transporter ATP-binding protein [K15555; EC 7.6.2.14]
- B0D95_12570: molybdate ABC transporter substrate-binding protein [K02020]
- modB (B0D95_12565): molybdate ABC transporter permease [K02018]
- B0D95_12560: molybdenum ABC transporter ATP-binding protein [K02017; EC 7.3.2.5]
- potD (B0D95_16245): spermidine/putrescine ABC transporter substrate-binding protein PotD [K11069]
- B0D95_16240: spermidine/putrescine ABC transporter permease PotC [K11070]
- B0D95_16235: spermidine/putrescine ABC transporter permease PotB [K11071]
- B0D95_16230: putrescine/spermidine ABC transporter ATP-binding protein [K11072; EC 7.6.2.11]
- B0D95_06030: hypothetical protein [K07323]
- B0D95_09330: toluene tolerance protein [K07323]
- B0D95_06035: outer membrane lipid asymmetry maintenance protein MlaD [K02067]
- B0D95_06040: ABC transporter permease [K02066]
- B0D95_06025: hypothetical protein [K07122]
- B0D95_06045: ABC transporter ATP-binding protein [K02065]
- B0D95_17140: BMP family ABC transporter substrate-binding protein [K07335]
- B0D95_17145: ABC transporter permease [K23536]
- B0D95_17155: ABC transporter [K23537]
- B0D95_19825: sugar ABC transporter substrate-binding protein [K23508]
- B0D95_19810: sugar ABC transporter permease YjfF [K23509]
- B0D95_19815: sugar ABC transporter permease [K23509]
- B0D95_19820: sugar ABC transporter ATP-binding protein [K10820; EC 7.5.2.9]
- B0D95_09260: phosphate-binding protein [K02040]
- B0D95_09600: cell envelope biogenesis protein OmpA [K02040]
- B0D95_09255: phosphate ABC transporter permease [K02037]
- B0D95_09245: phosphate ABC transporter ATP-binding protein [K02036; EC 7.3.2.1]
- B0D95_00660: urea ABC transporter substrate-binding protein [K11959]
- B0D95_20185: urea ABC transporter substrate-binding protein [K11959]
- B0D95_00655: urea ABC transporter permease subunit UrtB [K11960]
- B0D95_20190: urea ABC transporter permease subunit UrtB [K11960]
- B0D95_00650: urea ABC transporter permease subunit UrtC [K11961]
- B0D95_20195: urea ABC transporter permease subunit UrtC [K11961]
- B0D95_00645: urea ABC transporter ATP-binding protein UrtD [K11962]
- B0D95_20200: urea ABC transporter ATP-binding protein UrtD [K11962]
- B0D95_00640: urea ABC transporter ATP-binding subunit UrtE [K11963]
- B0D95_20205: urea ABC transporter ATP-binding subunit UrtE [K11963]
- B0D95_05440: peptide ABC transporter substrate-binding protein [K15580]
- B0D95_05435: ABC transporter [K15581]
- B0D95_05430: peptide ABC transporter permease [K15582]
- B0D95_05425: ABC transporter ATP-binding protein [K10823]
- B0D95_05630: ABC transporter substrate-binding protein [K13893]
